Sphingolipid metabolism in Lactobacillus sp. wkB10
Subsystem of Lactobacillus sp. wkB10 (Tjmoutinho/Lactobacillus), a genome-scale metabolic model of Lactobacillus sp. wkB10. It holds 5 reactions and 6 genes.
The model file names no subsystems; reactions are grouped by the subsystem or pathway that their identifiers have in BiGG, VMH, KEGG or MetaCyc, so a group may be only a fragment of its pathway.

reaction | equation | compartment | EC | gene rule | PMID
beta-D-Galactosyl-1,4-beta-D-glucosylceramide galactohydrolase | H2O + LacCer <-> Galactose + Glucocerebroside | cytosol | 3.2.1.23 | 1545701_._3_._peg_._1478 | -
Digalactosylceramide galactohydrolase | H2O + Digalactosylceramide <-> Galactose + Cerebroside | cytosol | 3.2.1.22 | 1545701_._3_._peg_._1601 | -
Acylneuraminyl hydrolase | Neu5Ac + Cerebroside <-> H2O + GM4 | cytosol | 3.2.1.18 | 1545701_._3_._peg_._271 or 1545701_._3_._peg_._322 or 1545701_._3_._peg_._330 | -
beta-D-Galactosyl-1,4-beta-D-glucosylceramide galactohydrolase | H2O + LacCer <-> beta D-Galactose + Glucocerebroside | cytosol | 3.2.1.23 | 1545701_._3_._peg_._1478 | -
Sphingomyelin cholinephosphohydrolase | H2O + Sphingomyelin <-> H+ + Ceramide + Phosphocholine | cytosol | 3.1.4.12 | 1545701_._3_._peg_._910 | -